AGORA2 Shigella flexneri 2002017: Inositol phosphate metabolism
Organism: Shigella flexneri 2002017
3 reactions and 1 gene.

reaction | equation | compartment | EC | gene rule | PMID
Myo-Inositol 1-Phosphatase | Water + 1D-myo-inositol 1-phosphate(2-) => myo-inositol + hydrogenphosphate | cytosol | 3.1.3.25 | g.2556.peg.2294 | -
Myo-Inositol 3-Phosphatase | Water + 1D-myo-inositol 3-phosphate(2-) => myo-inositol + hydrogenphosphate | cytosol | 3.1.3.25 | g.2556.peg.2294 | -
Myo-Inositol 4-Phosphatase | Water + 1D-myo-inositol 4-phosphate(2-) => myo-inositol + hydrogenphosphate | cytosol | 3.1.3.25 | g.2556.peg.2294 | -